bin_003 (David-Lee86/min-com-choc): benzoyl-CoA biosynthesis
Organism: an organism or community that the file does not name
3 reactions and 4 genes.

1. RXN-2002
   trans-cinnamoyl-CoA + H2O → (S)-3-hydroxy-3-phenylpropanoyl-CoA  (cytosol)
   Genes: (bin_003_contig7_7432_8604_+) or (bin_003_contig1_269919_271229_+) or (bin_003_contig7_6422_7435_+) or (bin_003_contig1_271229_273358_+)

2. R244-RXN (RXN-2003)
   (S)-3-hydroxy-3-phenylpropanoyl-CoA + NAD+ → 3-oxo-3-phenylpropanoyl-CoA + NADH + H+  (cytosol)
   Genes: (bin_003_contig7_7432_8604_+) or (bin_003_contig1_269919_271229_+) or (bin_003_contig7_6422_7435_+) or (bin_003_contig1_271229_273358_+)

3. rxn03796 (RXN-2006)
   3-oxo-3-phenylpropanoyl-CoA + CoA → benzoyl-CoA + acetyl-CoA  (cytosol)

Genes: bin_003_contig7_7432_8604_+, bin_003_contig1_269919_271229_+, bin_003_contig7_6422_7435_+, bin_003_contig1_271229_273358_+